Model Exported from COBRA Toolbox (emilpaulitz/PCM): MetaCyc:ornithine-citrulline shuttle
Organism: an organism or community that the file does not name
4 reactions and 4 genes.

- H2O, water + 2 Adenosine 5-triphosphate + Glutamine + Bicarbonate + 3.20594 prot_G00370 + 1.25706 prot_G00704 -> 2 Adenosine 5-diphosphate + Orthophosphate + Glutamate + 2 H+, proton + Carbamoyl phosphate in the chloroplast. CBP synthase (EC 6.3.5.5), encoded by ATBur_0_1G36520 and ATBur_0_3G36790.
- Adenosine 5-triphosphate + Glutamate + Ammonia + 1.55063 prot_G01308 -> Adenosine 5-diphosphate + Orthophosphate + Glutamine + H+, proton in the chloroplast. Gln synthetase (EC 6.3.1.2), encoded by ATBur_0_5G36030.
- L-Ornithine + Carbamoyl phosphate + 0.0126741 prot_G00207 -> Orthophosphate + L-Citrulline in the chloroplast. Carbamoyl-phosphate:L-ornithine carbamoyltransferase (EC 2.1.3.3), encoded by ATBur_0_1G67400.
- Orthophosphate + L-Citrulline + 0.105617 prot_G00207 -> L-Ornithine + Carbamoyl phosphate in the chloroplast. Carbamoyl-phosphate:L-ornithine carbamoyltransferase (reversible) (EC 2.1.3.3), encoded by ATBur_0_1G67400.